Murein Recycling in an organism or community that the file does not name
Subsystem of SRR9275515.asm1 (Gibbons-Lab/2021_microbiome_course_data), a genome-scale metabolic model of an organism or community that the file does not name. It holds 22 reactions and 9 genes.
The model file names no subsystems; reactions are grouped by the subsystem or pathway that their identifiers have in BiGG, VMH, KEGG or MetaCyc, so a group may be only a fragment of its pathway.

1. D-alanine-D-alanine dipeptidase, EC 3.4.13.22
   D-Alanyl-D-alanine + H2O -> 2 D-Alanine  (cytosol)
   Genes: k141_28_64
   Rhea 20661, 20662; KEGG R07651; MetaNetX MNXR95675

2. L-alanyl-gamma-L-glutamate peptidase, EC 3.4.13.18
   L-alanine-L-glutamate + H2O -> L-Alanine + L-Glutamate  (cytosol)
   Rhea 29335, 29336; MetaNetX MNXR101011

3. Murein D,D-endopeptidase (murein3px4p) (periplasm)
   H2O + Two disacharide linked murein units, tripeptide crosslinked tetrapeptide (A2pm->D-ala) (middle of chain) -> Two linked disacharide tetrapeptide and tripeptide murein units (uncrosslinked, middle of chain)  (periplasm)
   MetaNetX MNXR101435

4. Murein lytic transglycosylase (murein4p3p) (periplasm)
   Two linked disacharide tetrapeptide and tripeptide murein units (uncrosslinked, middle of chain) -> N-Acetyl-D-glucosamine(anhydrous)N-Acetylmuramyl-tripeptide + N-Acetyl-D-glucosamine(anhydrous)N-Acetylmuramyl-tetrapeptide  (periplasm)
   MetaNetX MNXR143246

5. N-Acetyl-D-glucosamine(anhydrous)N-Acetylmuramyl-tripeptide amidase (periplasm)
   N-Acetyl-D-glucosamine(anhydrous)N-Acetylmuramyl-tripeptide + H2O -> L-alanine-D-glutamate-meso-2,6-diaminoheptanedioate + N-Acetyl-D-glucosamine(anhydrous)N-Acetylmuramic acid  (periplasm)
   MetaNetX MNXR95543

6. Tripeptide (LalaDgluMdap) transport via ABC system (periplasm)
   L-alanine-D-glutamate-meso-2,6-diaminoheptanedioate [periplasm] + ATP [cytosol] + H2O [cytosol] -> L-alanine-D-glutamate-meso-2,6-diaminoheptanedioate [cytosol] + ADP [cytosol] + H+ [cytosol] + Phosphate [cytosol]
   Genes: k141_27_151 or (k141_26_139 and k141_26_140 and k141_26_142) or (k141_26_140 and k141_26_142 and k141_27_151) or (k141_26_140 and k141_27_118 and k141_27_120) or (k141_26_140 and k141_27_120 and k141_27_151)
   MetaNetX MNXR94970

7. UDP-N-acetylmuramate:L-alanyl-gamma-D-glutamyl-meso-diaminopimelate ligase
   L-alanine-D-glutamate-meso-2,6-diaminoheptanedioate + ATP + UDP-N-acetylmuramate -> ADP + H+ + Phosphate + UDP-N-acetylmuramoyl-L-alanyl-D-gamma-glutamyl-meso-2,6-diaminopimelate  (cytosol)
   Genes: k141_27_159
   MetaNetX MNXR143440

8. GlcNAc-anhMurNAc transport in via proton symport (periplasm)
   N-Acetyl-D-glucosamine(anhydrous)N-Acetylmuramic acid [periplasm] + H+ [periplasm] -> N-Acetyl-D-glucosamine(anhydrous)N-Acetylmuramic acid [cytosol] + H+ [cytosol]
   MetaNetX MNXR95555

9. N-Acetyl-D-glucosamine(anhydrous)N-Acetylmuramyl beta -1,4-N-acetylglucosaminidase
   N-Acetyl-D-glucosamine(anhydrous)N-Acetylmuramic acid + H2O -> N-Acetyl-D-glucosamine + 1,6-anhydrous-N-Acetylmuramate  (cytosol)
   Genes: k141_8_35
   MetaNetX MNXR95550

10. N-acetylglucosamine kinase, EC 2.7.1.59
   N-Acetyl-D-glucosamine + ATP -> N-Acetyl-D-glucosamine 6-phosphate + ADP + H+  (cytosol)
   Rhea 17417, 17418; KEGG R01201; MetaNetX MNXR95249

11. 1,6-anhydrous-N-Acetylmuramate kinase
   1,6-anhydrous-N-Acetylmuramate + ATP + H2O -> N-acetylmuramate 6-phosphate + ADP + H+  (cytosol)
   MetaNetX MNXR95840

12. GlcNAc-anhMurNAc tripeptide transport in via proton symport (periplasm)
   N-Acetyl-D-glucosamine(anhydrous)N-Acetylmuramyl-tripeptide [periplasm] + H+ [periplasm] -> N-Acetyl-D-glucosamine(anhydrous)N-Acetylmuramyl-tripeptide [cytosol] + H+ [cytosol]
   MetaNetX MNXR95545

13. N-Acetyl-D-glucosamine(anhydrous)N-Acetylmuramyl-tripeptide beta -1,4-N-acetylglucosaminidase
   N-Acetyl-D-glucosamine(anhydrous)N-Acetylmuramyl-tripeptide + H2O -> N-Acetyl-D-glucosamine + 1,6-anhydrous-N-Acetylmuramyl-tripeptide  (cytosol)
   Genes: k141_8_35
   MetaNetX MNXR95544

14. Anhydrous-N-Acetylmuramyl-tripeptide amidase
   1,6-anhydrous-N-Acetylmuramyl-tripeptide + H2O -> L-alanine-D-glutamate-meso-2,6-diaminoheptanedioate + 1,6-anhydrous-N-Acetylmuramate  (cytosol)
   MetaNetX MNXR95792

15. N-Acetyl-D-glucosamine(anhydrous)N-Acetylmuramyl-tetrapeptide amidase (periplasm)
   N-Acetyl-D-glucosamine(anhydrous)N-Acetylmuramyl-tetrapeptide + H2O -> L-alanine-D-glutamate-meso-2,6-diaminoheptanedioate-D-alanine + N-Acetyl-D-glucosamine(anhydrous)N-Acetylmuramic acid  (periplasm)
   MetaNetX MNXR95546

16. Tetrapeptide (LalaDgluMdapDala) transport via ABC system (periplasm)
   L-alanine-D-glutamate-meso-2,6-diaminoheptanedioate-D-alanine [periplasm] + ATP [cytosol] + H2O [cytosol] -> L-alanine-D-glutamate-meso-2,6-diaminoheptanedioate-D-alanine [cytosol] + ADP [cytosol] + H+ [cytosol] + Phosphate [cytosol]
   Genes: k141_27_151 or (k141_26_139 and k141_26_140 and k141_26_142) or (k141_26_140 and k141_26_142 and k141_27_151) or (k141_26_140 and k141_27_118 and k141_27_120) or (k141_26_140 and k141_27_120 and k141_27_151)
   MetaNetX MNXR95050

17. UDP-N-acetylmuramate:L-alanyl-gamma-D-glutamyl-meso-diaminopimelate-D-alanine ligase
   L-alanine-D-glutamate-meso-2,6-diaminoheptanedioate-D-alanine + ATP + UDP-N-acetylmuramate -> ADP + H+ + Phosphate + UDP-N-acetylmuramoyl-L-alanyl-D-gamma-glutamyl-meso-2,6-diaminopimelate-D-alanine  (cytosol)
   Genes: k141_27_159
   MetaNetX MNXR143441

18. UDP-N-acetylmuramoyl-L-alanyl-D-gamma-glutamyl-meso-2,6-diaminopimelate-D-alanine L,D-carboxypeptidase
   H2O + UDP-N-acetylmuramoyl-L-alanyl-D-gamma-glutamyl-meso-2,6-diaminopimelate-D-alanine -> D-Alanine + UDP-N-acetylmuramoyl-L-alanyl-D-gamma-glutamyl-meso-2,6-diaminopimelate  (cytosol)
   MetaNetX MNXR105116

19. GlcNAc-anhMurNAc tetrapeptide transport in via proton symport (periplasm)
   N-Acetyl-D-glucosamine(anhydrous)N-Acetylmuramyl-tetrapeptide [periplasm] + H+ [periplasm] -> N-Acetyl-D-glucosamine(anhydrous)N-Acetylmuramyl-tetrapeptide [cytosol] + H+ [cytosol]
   MetaNetX MNXR95549

20. N-Acetyl-D-glucosamine(anhydrous)N-Acetylmuramyl-tetrapeptide beta -1,4-N-acetylglucosaminidase
   N-Acetyl-D-glucosamine(anhydrous)N-Acetylmuramyl-tetrapeptide + H2O -> N-Acetyl-D-glucosamine + 1,6-anhydrous-N-Acetylmuramyl-tetrapeptide  (cytosol)
   Genes: k141_8_35
   MetaNetX MNXR95548

21. Anhydrous-N-Acetylmuramyl-tetrapeptide amidase
   1,6-anhydrous-N-Acetylmuramyl-tetrapeptide + H2O -> L-alanine-D-glutamate-meso-2,6-diaminoheptanedioate-D-alanine + 1,6-anhydrous-N-Acetylmuramate  (cytosol)
   MetaNetX MNXR95793

22. Murein L,D-endopeptidase (murein5px3p) (periplasm)
   H2O + Two disacharide linked murein units, pentapeptide corsslinked tripeptide (A2pm->A2pm) (middle of chain) -> Two linked disacharide pentapeptide and tripeptide murein units (uncrosslinked, middle of chain)  (periplasm)
   MetaNetX MNXR143243

Genes: k141_27_151, k141_26_139, k141_26_140, k141_26_142, k141_27_118, k141_27_120, k141_8_35, k141_28_64, k141_27_159